iCN652 (dxg-9527/mqc): Glycolysis / Gluconeogenesis
Organism: Acinetobacter baumannii AYE
12 reactions and 11 genes.
The model file names no subsystems; reactions are grouped by the subsystem or pathway that their identifiers have in BiGG, VMH, KEGG or MetaCyc, so a group may be only a fragment of its pathway.

1. Aldose 1-epimerase (glucose) (GALM1)
   D-Glucose (glc__bD_c) <-> D-Glucose (glc__D_c)  (cytosol)
   Genes: ABAYE2829

2. Glucose-6-phosphate isomerase (PGI), EC 5.3.1.9
   D-Glucose 6-phosphate <-> D-Fructose 6-phosphate  (cytosol)
   Genes: ABAYE3801

3. Glucose 6 phosphate isomerase (G6PI3), EC 5.3.1.9
   Beta D glucose 6 phosphate C6H11O9P <-> D-Fructose 6-phosphate  (cytosol)
   Genes: ABAYE3801

4. Fructose-bisphosphatase (FBP), EC 3.1.3.11
   D-Fructose 1,6-bisphosphate + H2O -> D-Fructose 6-phosphate + Phosphate  (cytosol)
   Genes: ABAYE0899

5. Fructose-bisphosphate aldolase (FBA), EC 4.1.2.13
   D-Fructose 1,6-bisphosphate <-> Dihydroxyacetone phosphate + Glyceraldehyde 3-phosphate  (cytosol)
   Genes: ABAYE2088

6. Triose-phosphate isomerase (TPI), EC 5.3.1.1
   Dihydroxyacetone phosphate <-> Glyceraldehyde 3-phosphate  (cytosol)
   Genes: ABAYE3443

7. Glyceraldehyde-3-phosphate dehydrogenase (GAPD), EC 1.2.1.12, 1.2.1.59
   Glyceraldehyde 3-phosphate + NAD+ + Phosphate <-> 3-Phospho-D-glyceroyl phosphate + H+ + NADH  (cytosol)
   Genes: ABAYE0958

8. Phosphoglycerate kinase (PGK), EC 2.7.2.3
   3-Phospho-D-glycerate + ATP C10H12N5O13P3 <-> 3-Phospho-D-glyceroyl phosphate + ADP C10H12N5O10P2  (cytosol)
   Genes: ABAYE2090

9. Enolase (ENO), EC 4.2.1.11
   D-Glycerate 2-phosphate <-> H2O + Phosphoenolpyruvate  (cytosol)
   Genes: ABAYE1669

10. Phosphoenolpyruvate carboxykinase (GTP) (PEPCK_re), EC 4.1.1.32
   GTP C10H12N5O14P3 + Oxaloacetate <-> CO2 + GDP C10H12N5O11P2 + Phosphoenolpyruvate  (cytosol)
   Genes: ABAYE0818

11. L-lactate dehydrogenase (LDH_L), EC 1.1.1.27
   L-Lactate + NAD+ <-> H+ + NADH + Pyruvate  (cytosol)
   Genes: ABAYE3797

12. Phosphoenolpyruvate synthase (PPS), EC 2.7.9.2
   ATP C10H12N5O13P3 + H2O + Pyruvate -> AMP C10H12N5O7P + 2 H+ + Phosphoenolpyruvate + Phosphate  (cytosol)
   Genes: ABAYE1391